Nucleotide Metabolism in Escherichia coli (genome 562.29093)
Subsystem of BiGGr 562_29093, a genome-scale metabolic model of Escherichia coli (genome 562.29093). It holds 9 reactions and 9 genes.
The model file names no subsystems; reactions are grouped by the subsystem or pathway that their identifiers have in BiGG, VMH, KEGG or MetaCyc, so a group may be only a fragment of its pathway.

reaction | equation | compartment | EC | gene rule | PMID
cytidine kinase (GTP) | cytidine + GTP(4-) → cytidine 5'-monophosphate(2-) + GDP(3-) + hydron | cytosol | - | ALAOHMFO_05153 | -
deoxyuridine phosphorylase | 2'-deoxyuridine + phosphate ⇌ 2-deoxy-alpha-D-ribose 1-phosphate(2-) + uracil | cytosol | - | ALAOHMFO_03924 or ALAOHMFO_03926 | -
purine-nucleoside phosphorylase (Deoxyadenosine) | 2'-deoxyadenosine + phosphate ⇌ 2-deoxy-alpha-D-ribose 1-phosphate(2-) + adenine | cytosol | - | ALAOHMFO_03926 | -
uridine kinase (ATP:Uridine) | ATP(4-) + uridine → ADP(3-) + hydron + uridine 5'-monophosphate(2-) | cytosol | - | ALAOHMFO_05153 | -
Nucleoside triphosphate pyrophosphorylase (gtp) | GTP(4-) + H2O → guanosine 5'-monophosphate(2-) + hydron + diphosphate(3-) | cytosol | - | ALAOHMFO_04043 or ALAOHMFO_01917 | -
ADPribose diphosphatase | ADP-D-ribose(2-) + H2O → adenosine 5'-monophosphate(2-) + 2 hydron + D-ribofuranose 5-phosphate(2-) | cytosol | - | ALAOHMFO_02718 or ALAOHMFO_02277 | -
Nucleoside triphosphate pyrophosphorylase (itp) | H2O + ITP(4-) → hydron + IMP(2-) + diphosphate(3-) | cytosol | - | ALAOHMFO_02112 | -
Nucleoside triphosphate pyrophosphorylase (xtp) | H2O + XTP(4-) → hydron + diphosphate(3-) + 5'-xanthylate(2-) | cytosol | - | ALAOHMFO_02112 | -
pyridoxamine kinase | ATP(4-) + pyridoxaminium(1+) → ADP(3-) + hydron + pyridoxamine 5'-phosphate(1-) | cytosol | - | ALAOHMFO_01523 | -